Drug metabolism - cytochrome P450 in Lactobacillus taiwanensis
Subsystem of Lactobacillus taiwanensis strain 107v (Tjmoutinho/Lactobacillus), a genome-scale metabolic model of Lactobacillus taiwanensis. It holds 3 reactions and 3 genes.
The model file names no subsystems; reactions are grouped by the subsystem or pathway that their identifiers have in BiGG, VMH, KEGG or MetaCyc, so a group may be only a fragment of its pathway.

1. 4-hydroxy-5-phenyltetrahydro-1,3-oxazin-2-one:NAD+ oxidoreductase (rxn11838_c), EC 1.1.1.1
   NAD + 4-Hydroxy-5-phenyltetrahydro-1,3-oxazin-2-one <-> NADH + H+ + 5-Phenyl-1,3-oxazinane-2,4-dione  (cytosol)
   Genes: 508451_._20_._peg_._1226 or 508451_._20_._peg_._1316 or 508451_._20_._peg_._2152

2. alcophosphamide:NAD+ oxidoreductase (rxn11809_c), EC 1.1.1.1
   NADH + H+ + Aldophosphamide <-> NAD + Alcophosphamide  (cytosol)
   Genes: 508451_._20_._peg_._1226 or 508451_._20_._peg_._1316 or 508451_._20_._peg_._2152

3. 2-phenyl-1,3-propanediol monocarbamate:NAD+ oxidoreductase (rxn11834_c), EC 1.1.1.1
   NAD + 2-Phenyl-1,3-propanediol monocarbamate <-> NADH + H+ + 3-Carbamoyl-2-phenylpropionaldehyde  (cytosol)
   Genes: 508451_._20_._peg_._1226 or 508451_._20_._peg_._1316 or 508451_._20_._peg_._2152